Metabolic pathways - Natronobacterium gregoryi (part 3 of 6)
KEGG pathway nge01100
Organism: Natronobacterium gregoryi (Prokaryotes > Archaea > Methanobacteriota > Natronobacterium)
The steps and any description are KEGG's general ones. This genome's genes are matched to them by orthology.

## beta-Oxidation (module M00087, partly present)
(26) Crotonoyl-CoA <=> (S)-3-Hydroxybutanoyl-CoA. (S)-3-Hydroxybutanoyl-CoA <=> Crotonoyl-CoA + H2O (R03026, EC 4.2.1.150, 4.2.1.17). Catalysed by short-chain-enoyl-CoA hydratase: Natgr_1258; enoyl-CoA hydratase / 3-hydroxyacyl-CoA dehydrogenase: Natgr_0470.
(27) (S)-3-Hydroxybutanoyl-CoA <=> Acetoacetyl-CoA. (S)-3-Hydroxybutanoyl-CoA + NAD+ <=> Acetoacetyl-CoA + NADH + H+ (R01975, EC 1.1.1.35). Catalysed by enoyl-CoA hydratase / 3-hydroxyacyl-CoA dehydrogenase: Natgr_0470.
(28) Acetoacetyl-CoA <=> Acetyl-CoA. Reaction R00238 (Natgr_0426, Natgr_0823, Natgr_1255, Natgr_3067, Natgr_3496, Natgr_1273), as in step 1 of module M00849.

## Methylaspartate cycle (module M00740, partly present)
(1) Oxaloacetate + Acetyl-CoA <=> Citrate. Reaction R00351 (Natgr_3706), as in step 1 of module M00009.
(2) Citrate <=> cis-Aconitate. Reaction R01325 (Natgr_2365, Natgr_3359), as in step 2 of module M00009.
(3) cis-Aconitate <=> Isocitrate. Reaction R01900 (Natgr_2365, Natgr_3359), as in step 2 of module M00009.
(4) Isocitrate <=> Oxalosuccinate. Reaction R01899 (Natgr_1115), as in step 3 of module M00009.
(5) Oxalosuccinate <=> 2-Oxoglutarate. Reaction R00268 (Natgr_1115), as in step 3 of module M00009.
(6) 2-Oxoglutarate <=> L-Glutamate. L-Glutamate + NADP+ + H2O <=> 2-Oxoglutarate + Ammonia + NADPH + H+ (R00248, EC 1.4.1.3). Catalysed by glutamate dehydrogenase (NAD(P)+): Natgr_0577, Natgr_2884.
(7) L-Glutamate <=> L-threo-3-Methylaspartate. L-threo-3-Methylaspartate <=> L-Glutamate (R00262, EC 5.4.99.1). Catalysed by methylaspartate mutase sigma subunit: Natgr_2184, Natgr_2479, Natgr_3388; methylaspartate mutase epsilon subunit: Natgr_2183, Natgr_3387.
(8) L-threo-3-Methylaspartate <=> Mesaconate. L-threo-3-Methylaspartate <=> Mesaconate + Ammonia (R03696, EC 4.3.1.2). Catalysed by methylaspartate ammonia-lyase: Natgr_2182, Natgr_3386.
(9) Mesaconate <=> 2-Methylfumaryl-CoA. Succinyl-CoA + Mesaconate <=> Succinate + 2-Methylfumaryl-CoA (R10904, EC 2.8.3.26). Catalysed by succinyl-CoA:mesaconate CoA transferase: Natgr_3389.
(10) 2-Methylfumaryl-CoA <=> L-erythro-3-Methylmalyl-CoA. L-erythro-3-Methylmalyl-CoA <=> 2-Methylfumaryl-CoA + H2O (R05076, EC 4.2.1.148). Catalysed by 2-methylfumaryl-CoA hydratase: Natgr_3385.
(11) L-erythro-3-Methylmalyl-CoA <=> Glyoxylate. Propanoyl-CoA + Glyoxylate <=> L-erythro-3-Methylmalyl-CoA (R00934, EC 4.1.3.24). Catalysed by beta-methylmalyl-CoA/(S)-malyl-CoA lyase: Natgr_3384.
(12) Glyoxylate + Acetyl-CoA <=> L-Malyl-CoA. Reaction R00473. No gene is listed for this step.
(13) L-Malyl-CoA <=> (S)-Malate. Reaction R10612. No gene is listed for this step.
(14) (S)-Malate <=> Oxaloacetate. Reaction R00342 (Natgr_1710), as in step 10 of module M00009.

## Reductive citrate cycle (Arnon-Buchanan cycle) (module M00173, partly present)
(1) Acetyl-CoA <=> Pyruvate. Reaction R01196 (Natgr_3239, Natgr_3238, Natgr_3122, Natgr_3123), as in the alternative to steps 1-3 of module M00307.
(2) Pyruvate <=> Phosphoenolpyruvate. ATP + Pyruvate + H2O <=> AMP + Phosphoenolpyruvate + Orthophosphate (R00199, EC 2.7.9.2). Catalysed by pyruvate, water dikinase: Natgr_2899, Natgr_3052.
(3) Phosphoenolpyruvate <=> Oxaloacetate. Orthophosphate + Oxaloacetate <=> H2O + Phosphoenolpyruvate + CO2 (R00345, EC 4.1.1.31). Catalysed by phosphoenolpyruvate carboxylase: Natgr_0444.
(4) Oxaloacetate <=> (S)-Malate. Reaction R00342 (Natgr_1710), as in step 10 of module M00009.
(5) (S)-Malate <=> Fumarate. Reaction R01082 (Natgr_0014), as in step 9 of module M00009.
(6) Fumarate <=> Succinate. Reaction R02164 (Natgr_0478, Natgr_0493, Natgr_0492, Natgr_0490, Natgr_0491), as in step 8 of module M00009.
(7) Succinate <=> Succinyl-CoA. Reaction R00405 (Natgr_3687, Natgr_3688), as in step 7 of module M00009.
(8) Succinyl-CoA <=> 2-Oxoglutarate. Reaction R01197 (Natgr_3122, Natgr_3123), as in the alternative to steps 4-5 of module M00009.
(9) 2-Oxoglutarate <=> Isocitrate. Reaction R00267 (Natgr_1115), as in step 3 of module M00009.
(10) Isocitrate <=> cis-Aconitate. Reaction R01900 (Natgr_2365, Natgr_3359), as in step 2 of module M00009.
(11) cis-Aconitate <=> Citrate. Reaction R01325 (Natgr_2365, Natgr_3359), as in step 2 of module M00009.
(12) Citrate <=> (3S)-Citryl-CoA. Reaction R01322. No gene is listed for this step.
(13) (3S)-Citryl-CoA <=> Oxaloacetate + Acetyl-CoA. Reaction R00354. No gene is listed for this step.

## Cobalamin biosynthesis, anaerobic, uroporphyrinogen III => sirohydrochlorin => cobyrinate a,c-diamide (module M00924, partly present)
(1) Uroporphyrinogen III <=> Precorrin 2. 2 S-Adenosyl-L-methionine + Uroporphyrinogen III <=> 2 S-Adenosyl-L-homocysteine + Precorrin 2 (R03194, EC 2.1.1.107). Catalysed by uroporphyrin-III C-methyltransferase: Natgr_0101.
(2) Precorrin 2 <=> Sirohydrochlorin. Precorrin 2 + NAD+ <=> Sirohydrochlorin + NADH + H+ (R03947, EC 1.3.1.76). Catalysed by precorrin-2 dehydrogenase: Natgr_0102.
(3) Sirohydrochlorin <=> Cobalt-sirohydrochlorin. Sirohydrochlorin + Cobalt ion <=> Cobalt-sirohydrochlorin + 2 H+ (R05807, EC 4.99.1.3). Catalysed by sirohydrochlorin cobaltochelatase: Natgr_0111.
(4) Cobalt-sirohydrochlorin <=> Cobalt-factor III. Cobalt-sirohydrochlorin + S-Adenosyl-L-methionine <=> Cobalt-factor III + S-Adenosyl-L-homocysteine (R05808, EC 2.1.1.151). Catalysed by precorrin-2/cobalt-factor-2 C20-methyltransferase: Natgr_0104.
(5) Cobalt-factor III <=> Cobalt-precorrin 4. S-Adenosyl-L-methionine + Cobalt-factor III + Reduced acceptor <=> S-Adenosyl-L-homocysteine + Cobalt-precorrin 4 + Acceptor (R11580, EC 2.1.1.272). Catalysed by precorrin-3B C17-methyltransferase / cobalt-factor III methyltransferase: Natgr_0107.
(6) Cobalt-precorrin 4 <=> Cobalt-precorrin 5A. Cobalt-precorrin 4 + S-Adenosyl-L-methionine <=> Cobalt-precorrin 5A + S-Adenosyl-L-homocysteine (R05810, EC 2.1.1.271). Catalysed by precorrin-4/cobalt-precorrin-4 C11-methyltransferase: Natgr_0105.
(7) Cobalt-precorrin 5A <=> Cobalt-precorrin 5B. Cobalt-precorrin 5A + H2O <=> Cobalt-precorrin 5B + Acetaldehyde (R07772, EC 3.7.1.12). Catalysed by cobalt-precorrin 5A hydrolase: Natgr_0106.
(8) Cobalt-precorrin 5B <=> Cobalt-precorrin 6. Reaction R07773. No gene is listed for this step.
(9) Cobalt-precorrin 6 <=> Cobalt-dihydro-precorrin 6. Reaction R05812. No gene is listed for this step.
(10) Cobalt-dihydro-precorrin 6 <=> Cobalt-precorrin 7. Cobalt-dihydro-precorrin 6 + S-Adenosyl-L-methionine <=> Cobalt-precorrin 7 + S-Adenosyl-L-homocysteine + CO2 (R07774, EC 2.1.1.196). Catalysed by cobalt-precorrin-6B (C15)-methyltransferase: Natgr_0103.
(11) Cobalt-precorrin 7 <=> Cobalt-precorrin 8. Cobalt-precorrin 7 + S-Adenosyl-L-methionine <=> Cobalt-precorrin 8 + S-Adenosyl-L-homocysteine (R07775, EC 2.1.1.289). Catalysed by cobalt-precorrin-7 (C5)-methyltransferase: Natgr_0118.
(12) Cobalt-precorrin 8 <=> Cobyrinate (R05814, EC 5.4.99.60). Catalysed by precorrin-8X/cobalt-precorrin-8 methylmutase: Natgr_0117.
(13) Cobyrinate <=> Cob(II)yrinate a,c diamide. Cobyrinate + 2 L-Glutamine + 2 ATP + 2 H2O <=> Cob(II)yrinate a,c diamide + 2 L-Glutamate + 2 ADP + 2 Orthophosphate (R05815, EC 6.3.5.11). Catalysed by cobyrinic acid a,c-diamide synthase: Natgr_0537.

## Heme biosynthesis, plants and bacteria, glutamate => heme (module M00121, partly present)
(1) L-Glutamate <=> L-Glutamyl-tRNA(Glu). tRNA(Glu) + L-Glutamate + ATP <=> L-Glutamyl-tRNA(Glu) + Diphosphate + AMP (R05578, EC 6.1.1.17). Catalysed by glutamyl-tRNA synthetase: Natgr_2571.
(2) L-Glutamyl-tRNA(Glu) <=> (S)-4-Amino-5-oxopentanoate. L-Glutamyl-tRNA(Glu) + NADPH + H+ <=> (S)-4-Amino-5-oxopentanoate + tRNA(Glu) + NADP+ (R04109, EC 1.2.1.70). Catalysed by glutamyl-tRNA reductase: Natgr_3194.
(3) (S)-4-Amino-5-oxopentanoate <=> 5-Aminolevulinate. 5-Aminolevulinate <=> (S)-4-Amino-5-oxopentanoate (R02272, EC 5.4.3.8). Catalysed by glutamate-1-semialdehyde 2,1-aminomutase: Natgr_1461.
(4) 5-Aminolevulinate <=> Porphobilinogen. 2 5-Aminolevulinate <=> Porphobilinogen + 2 H2O (R00036, EC 4.2.1.24). Catalysed by porphobilinogen synthase: Natgr_1463.
(5) Porphobilinogen <=> Hydroxymethylbilane. 4 Porphobilinogen + H2O <=> Hydroxymethylbilane + 4 Ammonia (R00084, EC 2.5.1.61). Catalysed by hydroxymethylbilane synthase: Natgr_1458.
(6) Hydroxymethylbilane <=> Uroporphyrinogen III. Hydroxymethylbilane <=> Uroporphyrinogen III + H2O (R03165, EC 4.2.1.75). Catalysed by uroporphyrinogen-III synthase: Natgr_1457.
(7) Uroporphyrinogen III <=> Coproporphyrinogen III. Uroporphyrinogen III <=> Coproporphyrinogen III + 4 CO2 (R03197, EC 4.1.1.37). Catalysed by uroporphyrinogen decarboxylase: Natgr_3137.
(8) Coproporphyrinogen III <=> Protoporphyrinogen IX. Reaction R03220 or R06895. No gene is listed for this step.
(9) Protoporphyrinogen IX <=> Protoporphyrin. Protoporphyrinogen IX + 3 Oxygen <=> Protoporphyrin + 3 Hydrogen peroxide (R03222, EC 1.3.3.4). Catalysed by protoporphyrinogen/coproporphyrinogen III oxidase: Natgr_0465.
(10) Protoporphyrin <=> Heme. Protoporphyrin + Fe2+ <=> Heme + 2 H+ (R00310, EC 4.98.1.1). Catalysed by protoporphyrin/coproporphyrin ferrochelatase: Natgr_3138.

## Heme biosynthesis, bacteria, glutamyl-tRNA => coproporphyrin III => heme (module M00926, partly present)
(1) L-Glutamyl-tRNA(Glu) <=> (S)-4-Amino-5-oxopentanoate. Reaction R04109 (Natgr_3194), as in step 2 of module M00121.
(2) (S)-4-Amino-5-oxopentanoate <=> 5-Aminolevulinate. Reaction R02272 (Natgr_1461), as in step 3 of module M00121.
(3) 5-Aminolevulinate <=> Porphobilinogen. Reaction R00036 (Natgr_1463), as in step 4 of module M00121.
(4) Porphobilinogen <=> Hydroxymethylbilane. Reaction R00084 (Natgr_1458), as in step 5 of module M00121.
(5) Hydroxymethylbilane <=> Uroporphyrinogen III. Reaction R03165 (Natgr_1457), as in step 6 of module M00121.
(6) Uroporphyrinogen III <=> Coproporphyrinogen III. Reaction R03197 (Natgr_3137), as in step 7 of module M00121.
(7) Coproporphyrinogen III <=> Coproporphyrin III. Coproporphyrinogen III + 3 Oxygen <=> Coproporphyrin III + 3 Hydrogen peroxide (R04178, EC 1.3.3.15). Catalysed by protoporphyrinogen/coproporphyrinogen III oxidase: Natgr_0465.
(8) Coproporphyrin III <=> Fe-coproporphyrin III. Fe-coproporphyrin III + 2 H+ <=> Coproporphyrin III + Fe2+ (R11329, EC 4.99.1.9). Catalysed by protoporphyrin/coproporphyrin ferrochelatase: Natgr_3138.
(9) Fe-coproporphyrin III <=> Heme. Fe-coproporphyrin III + 2 Hydrogen peroxide <=> Heme + 2 CO2 + 4 H2O (R11522, EC 1.3.98.5). Catalysed by hydrogen peroxide-dependent heme synthase: Natgr_2412.

## Lysine biosynthesis, succinyl-DAP pathway, aspartate => lysine (module M00016, partly present)
(1) L-Aspartate <=> 4-Phospho-L-aspartate. Reaction R00480 (Natgr_1590), as in step 1 of module M00018.
(2) 4-Phospho-L-aspartate <=> L-Aspartate 4-semialdehyde. Reaction R02291 (Natgr_3787), as in step 2 of module M00018.
(3) L-Aspartate 4-semialdehyde <=> (2S,4S)-4-Hydroxy-2,3,4,5-tetrahydrodipicolinate. L-Aspartate 4-semialdehyde + Pyruvate <=> (2S,4S)-4-Hydroxy-2,3,4,5-tetrahydrodipicolinate + H2O (R10147, EC 4.3.3.7). Catalysed by 4-hydroxy-tetrahydrodipicolinate synthase: Natgr_0979, Natgr_2722.
(4) (2S,4S)-4-Hydroxy-2,3,4,5-tetrahydrodipicolinate <=> 2,3,4,5-Tetrahydrodipicolinate. 2,3,4,5-Tetrahydrodipicolinate + NAD+ + H2O <=> (2S,4S)-4-Hydroxy-2,3,4,5-tetrahydrodipicolinate + NADH + H+ (R04198, EC 1.17.1.8). Catalysed by 4-hydroxy-tetrahydrodipicolinate reductase: Natgr_0980. Alternatively: 2,3,4,5-Tetrahydrodipicolinate + NADP+ + H2O <=> (2S,4S)-4-Hydroxy-2,3,4,5-tetrahydrodipicolinate + NADPH + H+ (R04199, EC 1.17.1.8). Catalysed by 4-hydroxy-tetrahydrodipicolinate reductase: Natgr_0980.
(5) 2,3,4,5-Tetrahydrodipicolinate <=> N-Succinyl-2-L-amino-6-oxoheptanedioate. Succinyl-CoA + 2,3,4,5-Tetrahydrodipicolinate + H2O <=> CoA + N-Succinyl-2-L-amino-6-oxoheptanedioate (R04365, EC 2.3.1.117). Catalysed by 2,3,4,5-tetrahydropyridine-2,6-dicarboxylate N-succinyltransferase: Natgr_0981.
(6) N-Succinyl-2-L-amino-6-oxoheptanedioate <=> N-Succinyl-LL-2,6-diaminoheptanedioate. Reaction R04475. No gene is listed for this step.
(7) N-Succinyl-LL-2,6-diaminoheptanedioate <=> LL-2,6-Diaminoheptanedioate. N-Succinyl-LL-2,6-diaminoheptanedioate + H2O <=> Succinate + LL-2,6-Diaminoheptanedioate (R02734, EC 3.5.1.18). Catalysed by succinyl-diaminopimelate desuccinylase: Natgr_0988, Natgr_3041.
(8) LL-2,6-Diaminoheptanedioate <=> meso-2,6-Diaminoheptanedioate. Reaction R02735. No gene is listed for this step.
(9) meso-2,6-Diaminoheptanedioate <=> L-Lysine. meso-2,6-Diaminoheptanedioate <=> L-Lysine + CO2 (R00451, EC 4.1.1.20). Catalysed by diaminopimelate decarboxylase: Natgr_0986.

## Methionine biosynthesis, aspartate => homoserine => methionine (module M00017, partly present)
(1) L-Aspartate <=> 4-Phospho-L-aspartate. Reaction R00480 (Natgr_1590), as in step 1 of module M00018.
(2) 4-Phospho-L-aspartate <=> L-Aspartate 4-semialdehyde. Reaction R02291 (Natgr_3787), as in step 2 of module M00018.
(3) L-Aspartate 4-semialdehyde <=> L-Homoserine. Reaction R01773 (Natgr_0888), as in step 3 of module M00018. Alternatively: Reaction R01775 (Natgr_0888), as in step 3 of module M00018.
(4) L-Homoserine <=> O-Succinyl-L-homoserine. Succinyl-CoA + L-Homoserine <=> CoA + O-Succinyl-L-homoserine (R01777, EC 2.3.1.46). Catalysed by homoserine O-acetyltransferase/O-succinyltransferase: Natgr_1425.
(5) O-Succinyl-L-homoserine <=> L-Cystathionine. Reaction R03260. No gene is listed for this step.
(6) From the product of step 3: L-Homoserine <=> O-Phospho-L-homoserine. Reaction R01771 (Natgr_2127), as in step 4 of module M00018.
(7) O-Phospho-L-homoserine <=> L-Cystathionine. Reaction R13363. No gene is listed for this step.
(8) L-Cystathionine <=> L-Homocysteine. Reaction R01286. No gene is listed for this step.
(9) L-Homocysteine <=> L-Methionine. 5-Methyltetrahydropteroyltri-L-glutamate + L-Homocysteine <=> Tetrahydropteroyltri-L-glutamate + L-Methionine (R04405, EC 2.1.1.14). Catalysed by 5-methyltetrahydropteroyltriglutamate--homocysteine methyltransferase: Natgr_2139, Natgr_2140.

## Cobalamin biosynthesis, aerobic, uroporphyrinogen III => precorrin 2 => cobyrinate a,c-diamide (module M00925, partly present)
(1) Uroporphyrinogen III <=> Precorrin 2. Reaction R03194 (Natgr_0101), as in step 1 of module M00924.
(2) Precorrin 2 <=> Precorrin 3A. S-Adenosyl-L-methionine + Precorrin 2 <=> S-Adenosyl-L-homocysteine + Precorrin 3A + H+ (R03948, EC 2.1.1.130). Catalysed by precorrin-2/cobalt-factor-2 C20-methyltransferase: Natgr_0104.
(3) Precorrin 3A <=> Precorrin 3B. Reaction R05217. No gene is listed for this step.
(4) Precorrin 3B <=> Precorrin 4. S-Adenosyl-L-methionine + Precorrin 3B <=> S-Adenosyl-L-homocysteine + Precorrin 4 (R05180, EC 2.1.1.131). Catalysed by precorrin-3B C17-methyltransferase / cobalt-factor III methyltransferase: Natgr_0107.
(5) Precorrin 4 <=> Precorrin 5. S-Adenosyl-L-methionine + Precorrin 4 <=> S-Adenosyl-L-homocysteine + Precorrin 5 (R05181, EC 2.1.1.133). Catalysed by precorrin-4/cobalt-precorrin-4 C11-methyltransferase: Natgr_0105.
(6) Precorrin 5 <=> Precorrin 6X. Reaction R05219. No gene is listed for this step.
(7) Precorrin 6X <=> Precorrin 6Y. Reaction R05150. No gene is listed for this step.
(8) Precorrin 6Y <=> Precorrin 8X. Reaction R05149. No gene is listed for this step.
(9) Precorrin 8X <=> Hydrogenobyrinate (R05177, EC 5.4.99.61). Catalysed by precorrin-8X/cobalt-precorrin-8 methylmutase: Natgr_0117.
(10) Hydrogenobyrinate <=> Hydrogenobyrinate a,c diamide. Hydrogenobyrinate + 2 L-Glutamine + 2 ATP + 2 H2O <=> Hydrogenobyrinate a,c diamide + 2 Orthophosphate + 2 L-Glutamate + 2 ADP (R05224, EC 6.3.5.9). Catalysed by cobyrinic acid a,c-diamide synthase: Natgr_0537.
(11) Hydrogenobyrinate a,c diamide <=> Cob(II)yrinate a,c diamide. Hydrogenobyrinate a,c diamide + Cobalt ion + ATP + H2O <=> Cob(II)yrinate a,c diamide + Orthophosphate + ADP + H+ (R05227, EC 6.6.1.2). Catalysed by cobaltochelatase CobN: Natgr_0116.

## Formaldehyde assimilation, serine pathway (module M00346, partly present)
(1) Glycine <=> L-Serine. Reaction R00945 (Natgr_3637), as in step 1 of module M00140.
(2) L-Serine <=> Hydroxypyruvate. L-Serine + Glyoxylate <=> Hydroxypyruvate + Glycine (R00588, EC 2.6.1.45). Catalysed by alanine-glyoxylate transaminase / serine-glyoxylate transaminase / serine-pyruvate transaminase: Natgr_3802.
(3) Hydroxypyruvate <=> D-Glycerate. Reaction R01388. No gene is listed for this step.
(4) D-Glycerate <=> 2-Phospho-D-glycerate. D-Glycerate + ATP <=> 2-Phospho-D-glycerate + ADP (R08572, EC 2.7.1.165). Catalysed by glycerate 2-kinase: Natgr_3160.
(5) 2-Phospho-D-glycerate <=> Phosphoenolpyruvate. Reaction R00658 (Natgr_2561), as in step 9 of module M00001.
(6) Phosphoenolpyruvate <=> Oxaloacetate. Reaction R00345 (Natgr_0444), as in step 3 of module M00173.
(7) Oxaloacetate <=> (S)-Malate. Reaction R00342 (Natgr_1710), as in step 10 of module M00009.
(8) (S)-Malate <=> L-Malyl-CoA. Reaction R01256. No gene is listed for this step.
(9) L-Malyl-CoA <=> Glyoxylate. Reaction R00473. No gene is listed for this step.
(10) Glyoxylate <=> Glycine. Reaction R00588 (Natgr_3802), as in step 2 of module M00346.

## Menaquinone biosynthesis, chorismate (+ polyprenyl-PP) => menaquinol (module M00116, partly present)
(1) Chorismate <=> Isochorismate (R01717, EC 5.4.4.2). Catalysed by menaquinone-specific isochorismate synthase: Natgr_0062.
(2) Isochorismate <=> 2-Succinyl-5-enolpyruvyl-6-hydroxy-3-cyclohexene-1-carboxylate. Isochorismate + 2-Oxoglutarate <=> 2-Succinyl-5-enolpyruvyl-6-hydroxy-3-cyclohexene-1-carboxylate + CO2 (R08165, EC 2.2.1.9). Catalysed by 2-succinyl-5-enolpyruvyl-6-hydroxy-3-cyclohexene-1-carboxylate synthase: Natgr_0063.
(3) 2-Succinyl-5-enolpyruvyl-6-hydroxy-3-cyclohexene-1-carboxylate <=> (1R,6R)-6-Hydroxy-2-succinylcyclohexa-2,4-diene-1-carboxylate. Reaction R08166. No gene is listed for this step.
(4) (1R,6R)-6-Hydroxy-2-succinylcyclohexa-2,4-diene-1-carboxylate <=> 2-Succinylbenzoate. 2-Succinylbenzoate + H2O <=> (1R,6R)-6-Hydroxy-2-succinylcyclohexa-2,4-diene-1-carboxylate (R04031, EC 4.2.1.113). Catalysed by o-succinylbenzoate synthase: Natgr_0211.
(5) 2-Succinylbenzoate <=> 2-Succinylbenzoyl-CoA. ATP + 2-Succinylbenzoate + CoA <=> AMP + Diphosphate + 2-Succinylbenzoyl-CoA (R04030, EC 6.2.1.26). Catalysed by o-succinylbenzoate---CoA ligase: Natgr_0212.
(6) 2-Succinylbenzoyl-CoA <=> 1,4-Dihydroxy-2-naphthoyl-CoA. 2-Succinylbenzoyl-CoA <=> 1,4-Dihydroxy-2-naphthoyl-CoA + H2O (R07263, EC 4.1.3.36). Catalysed by naphthoate synthase: Natgr_0067.
(7) 1,4-Dihydroxy-2-naphthoyl-CoA <=> 1,4-Dihydroxy-2-naphthoate. Reaction R07262. No gene is listed for this step.
(8) 1,4-Dihydroxy-2-naphthoate + all-trans-Polyprenyl diphosphate <=> Demethylmenaquinol. all-trans-Polyprenyl diphosphate + 1,4-Dihydroxy-2-naphthoate <=> Demethylmenaquinol + Diphosphate + CO2 (R10757, EC 2.5.1.74). Catalysed by 1,4-dihydroxy-2-naphthoate polyprenyltransferase: Natgr_0210.
(9) Demethylmenaquinol <=> Menaquinol. Reaction R09736. No gene is listed for this step.

## Cobalamin biosynthesis, cobyrinate a,c-diamide => cobalamin (module M00122, partly present)
(1) Cob(II)yrinate a,c diamide <=> Adenosyl cobyrinate a,c diamide. 2 ATP + 2 Cob(II)yrinate a,c diamide + [Reduced NADPH---hemoprotein reductase] <=> 2 Triphosphate + 2 Adenosyl cobyrinate a,c diamide + [Oxidized NADPH---hemoprotein reductase] (R12184, EC 2.5.1.17). Catalysed by cob(I)alamin adenosyltransferase: Natgr_2873; cob(I)alamin adenosyltransferase: Natgr_0120.
(2) Adenosyl cobyrinate a,c diamide <=> Adenosyl cobyrinate hexaamide. Adenosyl cobyrinate a,c diamide + 4 L-Glutamine + 4 ATP + 4 H2O <=> Adenosyl cobyrinate hexaamide + 4 L-Glutamate + 4 Orthophosphate + 4 ADP (R05225, EC 6.3.5.10). Catalysed by adenosylcobyric acid synthase: Natgr_0122.
(3) Adenosyl cobyrinate hexaamide <=> Adenosyl cobinamide. ATP + Adenosyl cobyrinate hexaamide + (R)-1-Aminopropan-2-ol <=> ADP + Orthophosphate + Adenosyl cobinamide (R07302, EC 6.3.1.10). Catalysed by adenosylcobinamide-phosphate synthase: Natgr_2761.
(4) Adenosyl cobinamide <=> Adenosyl cobinamide phosphate. Reaction R05221 or R06558. No gene is listed for this step.
* Alternative to steps 3-4: Adenosyl cobyrinate hexaamide <=> Adenosyl cobinamide phosphate. Adenosyl cobyrinate hexaamide + D-1-Aminopropan-2-ol O-phosphate + ATP <=> Adenosyl cobinamide phosphate + ADP + Orthophosphate (R06529, EC 6.3.1.10). Catalysed by adenosylcobinamide-phosphate synthase: Natgr_2761.
(5) Adenosyl cobinamide phosphate <=> Adenosine-GDP-cobinamide. Adenosyl cobinamide phosphate + GTP <=> Adenosine-GDP-cobinamide + Diphosphate (R05222, EC 2.7.7.62). Catalysed by adenosylcobinamide-phosphate guanylyltransferase: Natgr_2763.
(6) New starting compound: Dimethylbenzimidazole <=> N1-(5-Phospho-alpha-D-ribosyl)-5,6-dimethylbenzimidazole. Reaction R04148. No gene is listed for this step.
(7) N1-(5-Phospho-alpha-D-ribosyl)-5,6-dimethylbenzimidazole <=> alpha-Ribazole. Reaction R04594. No gene is listed for this step.
(8) Adenosine-GDP-cobinamide + alpha-Ribazole <=> Cobamide coenzyme. Cobamide coenzyme + GMP <=> Adenosine-GDP-cobinamide + alpha-Ribazole (R05223, EC 2.7.8.26). Catalysed by adenosylcobinamide-GDP ribazoletransferase: Natgr_2762.

## Riboflavin biosynthesis, fungi, GTP => riboflavin/FMN/FAD (module M00911, partly present)
(1) GTP <=> 2,5-Diamino-6-(5-phospho-D-ribosylamino)pyrimidin-4(3H)-one. Reaction R00425. No gene is listed for this step.
(2) 2,5-Diamino-6-(5-phospho-D-ribosylamino)pyrimidin-4(3H)-one => 2,5-Diamino-6-(5-phospho-D-ribitylamino)pyrimidin-4(3H)-one. 2,5-Diamino-6-(5-phospho-D-ribosylamino)pyrimidin-4(3H)-one + NADH + H+ <=> 2,5-Diamino-6-(5-phospho-D-ribitylamino)pyrimidin-4(3H)-one + NAD+ (R09375, EC 1.1.1.302). Catalysed by 2,5-diamino-6-(ribosylamino)-4(3H)-pyrimidinone 5'-phosphate reductase: Natgr_2807. Alternatively: 2,5-Diamino-6-(5-phospho-D-ribosylamino)pyrimidin-4(3H)-one + NADPH + H+ <=> 2,5-Diamino-6-(5-phospho-D-ribitylamino)pyrimidin-4(3H)-one + NADP+ (R09376, EC 1.1.1.302). Catalysed by 2,5-diamino-6-(ribosylamino)-4(3H)-pyrimidinone 5'-phosphate reductase: Natgr_2807.
(3) 2,5-Diamino-6-(5-phospho-D-ribitylamino)pyrimidin-4(3H)-one <=> 5-Amino-6-(5'-phospho-D-ribitylamino)uracil. Reaction R09377. No gene is listed for this step.
(4) 5-Amino-6-(5'-phospho-D-ribitylamino)uracil <=> 5-Amino-6-(1-D-ribitylamino)uracil. 5-Amino-6-(5'-phospho-D-ribitylamino)uracil + H2O <=> 5-Amino-6-(1-D-ribitylamino)uracil + Orthophosphate (R07280, EC 3.1.3.104). Catalysed by FMN hydrolase / 5-amino-6-(5-phospho-D-ribitylamino)uracil phosphatase: Natgr_3244.
(5) New starting compound: D-Ribulose 5-phosphate <=> L-3,4-Dihydroxybutan-2-one 4-phosphate. D-Ribulose 5-phosphate <=> L-3,4-Dihydroxybutan-2-one 4-phosphate + Formate (R07281, EC 4.1.99.12). Catalysed by 3,4-dihydroxy 2-butanone 4-phosphate synthase: Natgr_2257.
(6) 5-Amino-6-(1-D-ribitylamino)uracil + L-3,4-Dihydroxybutan-2-one 4-phosphate <=> 6,7-Dimethyl-8-(D-ribityl)lumazine. 5-Amino-6-(1-D-ribitylamino)uracil + L-3,4-Dihydroxybutan-2-one 4-phosphate <=> 6,7-Dimethyl-8-(D-ribityl)lumazine + 2 H2O + Orthophosphate (R04457, EC 2.5.1.78). Catalysed by 6,7-dimethyl-8-ribityllumazine synthase: Natgr_0870.
(7) 6,7-Dimethyl-8-(D-ribityl)lumazine <=> Riboflavin. 2 6,7-Dimethyl-8-(D-ribityl)lumazine <=> Riboflavin + 5-Amino-6-(1-D-ribitylamino)uracil (R00066, EC 2.5.1.9). Catalysed by riboflavin synthase: Natgr_1159.
(8) Riboflavin <=> FMN. Reaction R00549. No gene is listed for this step.
(9) FMN <=> FAD. ATP + FMN <=> Diphosphate + FAD (R00161, EC 2.7.7.2). Catalysed by FAD synthetase: Natgr_0418.

## Shikimate pathway, phosphoenolpyruvate + erythrose-4P => chorismate (module M00022, partly present)
(1) Phosphoenolpyruvate + D-Erythrose 4-phosphate <=> 2-Dehydro-3-deoxy-D-arabino-heptonate 7-phosphate. Reaction R01826. No gene is listed for this step.
(2) 2-Dehydro-3-deoxy-D-arabino-heptonate 7-phosphate <=> 3-Dehydroquinate. Reaction R03083. No gene is listed for this step.
(3) 3-Dehydroquinate <=> 3-Dehydroshikimate. 3-Dehydroquinate <=> 3-Dehydroshikimate + H2O (R03084, EC 4.2.1.10). Catalysed by 3-dehydroquinate dehydratase I: Natgr_1039.
(4) 3-Dehydroshikimate <=> Shikimate. Shikimate + NADP+ <=> 3-Dehydroshikimate + NADPH + H+ (R02413, EC 1.1.1.25). Catalysed by shikimate dehydrogenase: Natgr_0948.
(5) Shikimate <=> Shikimate 3-phosphate. ATP + Shikimate <=> ADP + Shikimate 3-phosphate (R02412, EC 2.7.1.71). Catalysed by shikimate kinase: Natgr_3564.
(6) Shikimate 3-phosphate <=> 5-O-(1-Carboxyvinyl)-3-phosphoshikimate. Phosphoenolpyruvate + Shikimate 3-phosphate <=> Orthophosphate + 5-O-(1-Carboxyvinyl)-3-phosphoshikimate (R03460, EC 2.5.1.19). Catalysed by 3-phosphoshikimate 1-carboxyvinyltransferase: Natgr_3721.
(7) 5-O-(1-Carboxyvinyl)-3-phosphoshikimate <=> Chorismate. 5-O-(1-Carboxyvinyl)-3-phosphoshikimate <=> Chorismate + Orthophosphate (R01714, EC 4.2.3.5). Catalysed by chorismate synthase: Natgr_3719.

## De novo pyrimidine biosynthesis, glutamine (+ PRPP) => UMP (module M00051, partly present)
(1) L-Glutamine <=> Carbamoyl phosphate. 2 ATP + L-Glutamine + HCO3- + H2O <=> 2 ADP + Orthophosphate + L-Glutamate + Carbamoyl phosphate (R00575, EC 6.3.5.5). Catalysed by carbamoyl-phosphate synthase large subunit: Natgr_3603; carbamoyl-phosphate synthase small subunit: Natgr_0998.
(2) Carbamoyl phosphate <=> N-Carbamoyl-L-aspartate. Carbamoyl phosphate + L-Aspartate <=> Orthophosphate + N-Carbamoyl-L-aspartate (R01397, EC 2.1.3.2). Catalysed by aspartate carbamoyltransferase catalytic subunit: Natgr_0696; aspartate carbamoyltransferase regulatory subunit: Natgr_0695.
(3) N-Carbamoyl-L-aspartate <=> (S)-Dihydroorotate. Reaction R01993. No gene is listed for this step.
(4) (S)-Dihydroorotate <=> Orotate. (S)-Dihydroorotate + Quinone <=> Orotate + Hydroquinone (R01868, EC 1.3.5.2). Catalysed by dihydroorotate dehydrogenase: Natgr_2997.
(5) Orotate + 5-Phospho-alpha-D-ribose 1-diphosphate <=> Orotidine 5'-phosphate. Orotidine 5'-phosphate + Diphosphate <=> Orotate + 5-Phospho-alpha-D-ribose 1-diphosphate (R01870, EC 2.4.2.10). Catalysed by orotate phosphoribosyltransferase: Natgr_2466.
(6) Orotidine 5'-phosphate <=> UMP. Orotidine 5'-phosphate <=> UMP + CO2 (R00965, EC 4.1.1.23). Catalysed by orotidine-5'-phosphate decarboxylase: Natgr_2844.

## Galactonate degradation, De Ley-Doudoroff pathway, galactonate => glycerate-3P (module M00552, partly present)
(1) D-Galactonate <=> 2-Dehydro-3-deoxy-D-galactonate. D-Galactonate <=> 2-Dehydro-3-deoxy-D-galactonate + H2O (R03033, EC 4.2.1.140). Catalysed by gluconate/galactonate dehydratase: Natgr_0070, Natgr_2179.
(2) 2-Dehydro-3-deoxy-D-galactonate <=> 2-Dehydro-3-deoxy-6-phospho-D-galactonate. Reaction R03387. No gene is listed for this step.
(3) 2-Dehydro-3-deoxy-6-phospho-D-galactonate <=> D-Glyceraldehyde 3-phosphate. 2-Dehydro-3-deoxy-6-phospho-D-galactonate <=> Pyruvate + D-Glyceraldehyde 3-phosphate (R01064, EC 4.1.2.55). Catalysed by 2-dehydro-3-deoxy-phosphogluconate/2-dehydro-3-deoxy-6-phosphogalactonate aldolase: Natgr_2482.
(4) D-Glyceraldehyde 3-phosphate <=> 3-Phospho-D-glyceroyl phosphate. Reaction R01061 (Natgr_1663, Natgr_2895, Natgr_1664), as in step 6 of module M00001. Alternatively: Reaction R01063 (Natgr_1664), as in step 6 of module M00001.
(5) 3-Phospho-D-glyceroyl phosphate <=> 3-Phospho-D-glycerate. Reaction R01512 (Natgr_1662), as in step 7 of module M00001.

## Methylcitrate cycle (module M00982, partly present)
(1) Oxaloacetate + Propanoyl-CoA <=> 2-Methylcitrate. 2-Methylcitrate + CoA <=> Propanoyl-CoA + Oxaloacetate + H2O (R00931, EC 2.3.3.5). Catalysed by 2-methylcitrate synthase: Natgr_3706.
(2) 2-Methylcitrate <=> 2-Methyl-trans-aconitate. Reaction R11263. No gene is listed for this step.
(3) 2-Methyl-trans-aconitate <=> (Z)-But-2-ene-1,2,3-tricarboxylate. Reaction R11264. No gene is listed for this step.
(4) (Z)-But-2-ene-1,2,3-tricarboxylate <=> (2S,3R)-3-Hydroxybutane-1,2,3-tricarboxylate. (2S,3R)-3-Hydroxybutane-1,2,3-tricarboxylate <=> (Z)-But-2-ene-1,2,3-tricarboxylate + H2O (R04425, EC 4.2.1.99). Catalysed by aconitate hydratase A / 2-methylisocitrate dehydratase: Natgr_2365, Natgr_3359.
(5) (2S,3R)-3-Hydroxybutane-1,2,3-tricarboxylate <=> Succinate. Reaction R00409. No gene is listed for this step.
(6) Succinate <=> Fumarate. Reaction R02164 (Natgr_0478, Natgr_0493, Natgr_0492, Natgr_0490, Natgr_0491), as in step 8 of module M00009.
